853.268 (emmamglass/ProbioticsAndWomensHealth): Amino sugar and nucleotide sugar metabolism
Organism: Faecalibacterium prausnitzii
16 reactions and 19 genes.
The model file names no subsystems; reactions are grouped by the subsystem or pathway that their identifiers have in BiGG, VMH, KEGG or MetaCyc, so a group may be only a fragment of its pathway.
Identifiers like fpra:CG447_07530 are KEGG genes, often of other species, which seem to stand in for this genome's matching genes.

reaction | equation | compartment | EC | gene rule | PMID
rxn15746_c: Protein-N(pai)-phosphohistidine:sugar N(pai)-phosphotransferase | N-Acetylmuramate + Protein N-pros-phosphohistidine <=> 2-acetamido-3-O-[(1R)-1-carboxylatoethyl]-2-deoxy-6-O-phosphonato-beta-D-glucopyranose + Protein histidine | cytosol | 2.7.1.69 | fpra:CG447_07530 | -
rxn15535_c: Protein-N(pai)-phosphohistidine:sugar N(pai)-phosphotransferase | N-Acetyl-beta-D-glucosamine + Protein N-pros-phosphohistidine <=> N-Acetyl-D-glucosamine 6-phosphate + Protein histidine | cytosol | 2.7.1.69 | fpra:CG447_08360 | -
rxn01484_c: N-Acetyl-D-glucosamine-6-phosphate amidohydrolase | N-Acetyl-D-glucosamine 6-phosphate + H2O <=> Acetate + D-Glucosamine phosphate | cytosol | 3.5.1.25 | fpra:CG447_08350 | -
rxn15061_c: D-Glucosamine-6-Phosphate Aminohydrolase (Ketol Isomerizing) | D-Glucosamine phosphate + H2O <=> 6-O-phosphonato-beta-D-fructofuranose + NH3 | cytosol | 3.5.99.6 | fpr:FP2_30850 | -
rxn32450_c: Phosphoglucosamine Mutase | D-Glucosamine phosphate <=> D-Glucosamine1-phosphate | cytosol | 5.4.2.10 | fpa:FPR_19400 | -
rxn30020_c: Glucosamine-1-Phosphate N-Acetyltransferase | D-Glucosamine1-phosphate + Acetyl-CoA => CoA + H+ + N-Acetyl-D-glucosamine1-phosphate | cytosol | 2.3.1.157 | fpra:CG447_07665 | -
rxn30068_c: Udp-N-Acetylglucosamine Diphosphorylase | N-Acetyl-D-glucosamine1-phosphate + UTP <=> PPi + UDP-N-acetylglucosamine | cytosol | 2.7.7.23 | fpra:CG447_07665 | -
rxn16543_c: Udp-N-Acetylglucosamine Hydro-Lyase (Inverting; Udp-2-Acetamido-2,6-Dideoxy-Beta-L-Arabino-Hexos-4-Ulose-Forming) | UDP-N-acetylglucosamine => UDP-2-acetamido-2,6-dideoxy-beta-L-arabino-4-hexulose + H2O | cytosol | 4.2.1.115 | halp:DOS48_05285 | -
rxn00461_c: Phosphoenolpyruvate:Udp-N-Acetyl-D-Glucosamine 1-Carboxyvinyl-Transferase | UDP-N-acetylglucosamine + Phosphoenolpyruvate => UDP-N-acetylglucosamine enolpyruvate + Phosphate | cytosol | 2.5.1.7 | fpra:CG447_14675 or psim:KR76_13505 or fpra:CG447_05370 | -
rxn02285_c: UDP-N-acetylmuramate:NADP+ oxidoreductase | NADP + UDP-MurNAc <=> NADPH + H+ + UDP-N-acetylglucosamine enolpyruvate | cytosol | 1.1.1.158, 1.3.1.98 | fpra:CG447_01120 | -
rxn02284_c: UDP-N-acetylmuramate:NADP+ oxidoreductase | UDP-MurNAc + NAD <=> NADH + H+ + UDP-N-acetylglucosamine enolpyruvate | cytosol | 1.1.1.158, 1.3.1.98 | fpra:CG447_01120 | -
rxn33205_c: Glucosamine-Phosphate N-Acetyltransferase | Acetyl-CoA + D-Glucosamine phosphate => CoA + H+ + N-Acetyl-D-glucosamine 6-phosphate | cytosol | 2.3.1.4 | nid:NPIRD3C_1736 | -
rxn01506_c: N-Acetyl-D-glucosamine 6-phosphate 2-epimerase | N-Acetyl-D-glucosamine 6-phosphate <=> N-Acetylmannosamine 6-phosphate | cytosol | 5.1.3.9 | fpra:CG447_00790 | -
rxn15005_c: chitobiose N-acetylglucosaminohydrolase | Chitobiose + H2O <=> 2 N-Acetyl-beta-D-glucosamine | cytosol | 3.2.1.52 | abra:BN85314460 or aaxa:NCTC10138_00181 or aswu:HUW51_05890 or fbe:FF125_09250 | -
rxn15267_c: N-Acetylneuraminate pyruvate-lyase (N-acetyl-D-mannosamine-forming) | 5-acetamido-3,5-dideoxy-D-glycero-beta-D-galacto-non-2-ulopyranosonate <=> N-Acetyl-D-mannosamine + Pyruvate | cytosol | 4.1.3.3 | fpra:CG447_00800 | -
rxn07476_c: Udp-4-Deoxy-4-Formamido-L-Arabinose:Undecaprenyl-Phosphate 4-Deoxy-4-Formamido-L-Arabinosyltransferase | UDP-L-Ara4FN + H+ + Undecaprenylphosphate <=> Undecaprenyl phosphate alpha-L-Ara4FN + UDP | cytosol | 2.4.2.-, 2.7.8.30 | bpb:bpr_I2547 | -